Peptide metabolism in Mus musculus (part 1 of 2)
Subsystem of Mus musculus (SchroederLabWSU/ecMMU1868-TPS), a genome-scale metabolic model of Mus musculus. It holds 484 reactions.

1. Metabolism (Formation/Degradation) of AlaArgCys
   Alanyl-Arginyl-Cysteine + 2 H2O -> L-Alanine + L-Arginine + L-Cysteine  (cytoplasm)

2. Metabolism (Formation/Degradation) of AlaArgCys (reversible)
   L-Alanine + L-Arginine + L-Cysteine -> Alanyl-Arginyl-Cysteine + 2 H2O  (cytoplasm)

3. Metabolism (Formation/Degradation) of AlaArgGly (reversible)
   L-Alanine + L-Arginine + Glycine -> Alanyl-Arginyl-Glycine + 2 H2O  (cytoplasm)

4. Metabolism (Formation/Degradation) of AlaArgGly
   Alanyl-Arginyl-Glycine + 2 H2O -> L-Alanine + L-Arginine + Glycine  (cytoplasm)

5. Metabolism (Formation/Degradation) of AlaAsnLeu (reversible)
   L-Alanine + L-Asparagine + L-Leucine -> Alanyl-Asparaginyl-Leucine + 2 H2O  (cytoplasm)

6. Metabolism (Formation/Degradation) of AlaAsnLeu
   Alanyl-Asparaginyl-Leucine + 2 H2O -> L-Alanine + L-Asparagine + L-Leucine  (cytoplasm)

7. Metabolism (Formation/Degradation) of AlaGlyLys (reversible)
   L-Alanine + Glycine + L-Lysine -> Alanyl-Glycyl-Lysine + 2 H2O  (cytoplasm)

8. Metabolism (Formation/Degradation) of AlaGlyLys
   Alanyl-Glycyl-Lysine + 2 H2O -> L-Alanine + Glycine + L-Lysine  (cytoplasm)

9. Metabolism (Formation/Degradation) of AlaHisAla (reversible)
   2 L-Alanine + L-Histidine -> Alanyl-Histidyl-Alanine + 2 H2O  (cytoplasm)

10. Metabolism (Formation/Degradation) of AlaHisAla
   Alanyl-Histidyl-Alanine + 2 H2O -> 2 L-Alanine + L-Histidine  (cytoplasm)

11. Metabolism (Formation/Degradation) of AlaLysThr (reversible)
   L-Alanine + L-Lysine + L-Threonine -> Alanyl-Lysine-Threonine + 2 H2O  (cytoplasm)

12. Metabolism (Formation/Degradation) of AlaLysThr
   Alanyl-Lysine-Threonine + 2 H2O -> L-Alanine + L-Lysine + L-Threonine  (cytoplasm)

13. Metabolism (Formation/Degradation) of ArgAlaPhe (reversible)
   L-Alanine + L-Arginine + L-Phenylalanine -> Arginyl-Alanine-Phenylalanine + 2 H2O  (cytoplasm)

14. Metabolism (Formation/Degradation) of ArgAlaPhe
   Arginyl-Alanine-Phenylalanine + 2 H2O -> L-Alanine + L-Arginine + L-Phenylalanine  (cytoplasm)

15. Metabolism (Formation/Degradation) of ArgAlaThr (reversible)
   L-Alanine + L-Arginine + L-Threonine -> Arginyl-Alanyl-Threonine + 2 H2O  (cytoplasm)

16. Metabolism (Formation/Degradation) of ArgAlaThr
   Arginyl-Alanyl-Threonine + 2 H2O -> L-Alanine + L-Arginine + L-Threonine  (cytoplasm)

17. Metabolism (Formation/Degradation) of AspAlaArg (reversible)
   L-Alanine + L-Arginine + L-Aspartate -> Asparaginyl-Alanyl-Arginine + 2 H2O  (cytoplasm)

18. Metabolism (Formation/Degradation) of AspAlaArg
   Asparaginyl-Alanyl-Arginine + 2 H2O -> L-Alanine + L-Arginine + L-Aspartate  (cytoplasm)

19. Metabolism (Formation/Degradation) of GluTrpAla (reversible)
   L-Alanine + L-Glutamate + L-Tryptophan -> Glutamyl-Tryptophanyl-Alanine + 2 H2O  (cytoplasm)

20. Metabolism (Formation/Degradation) of GluTrpAla
   Glutamyl-Tryptophanyl-Alanine + 2 H2O -> L-Alanine + L-Glutamate + L-Tryptophan  (cytoplasm)

21. Metabolism (Formation/Degradation) of HisGlnAla (reversible)
   L-Alanine + L-Glutamine + L-Histidine -> 2 H2O + Histidyl-Glutaminyl-Alanine  (cytoplasm)

22. Metabolism (Formation/Degradation) of HisGlnAla
   2 H2O + Histidyl-Glutaminyl-Alanine -> L-Alanine + L-Glutamine + L-Histidine  (cytoplasm)

23. Metabolism (Formation/Degradation) of HisLysAla (reversible)
   L-Alanine + L-Histidine + L-Lysine -> 2 H2O + Histidyl-Lysyl-Alanine  (cytoplasm)

24. Metabolism (Formation/Degradation) of HisLysAla
   2 H2O + Histidyl-Lysyl-Alanine -> L-Alanine + L-Histidine + L-Lysine  (cytoplasm)

25. Metabolism (Formation/Degradation) of LeuAlaArg (reversible)
   L-Alanine + L-Arginine + L-Leucine -> 2 H2O + Leucyl-Alanyl-Arginine  (cytoplasm)

26. Metabolism (Formation/Degradation) of LeuAlaArg
   2 H2O + Leucyl-Alanyl-Arginine -> L-Alanine + L-Arginine + L-Leucine  (cytoplasm)

27. Metabolism (Formation/Degradation) of PheLysAla (reversible)
   L-Alanine + L-Lysine + L-Phenylalanine -> 2 H2O + Phenylalanyl-Lysyl-Alanine  (cytoplasm)

28. Metabolism (Formation/Degradation) of PheLysAla
   2 H2O + Phenylalanyl-Lysyl-Alanine -> L-Alanine + L-Lysine + L-Phenylalanine  (cytoplasm)

29. Metabolism (Formation/Degradation) of SerArgAla (reversible)
   L-Alanine + L-Arginine + L-Serine -> 2 H2O + Seryl-Arginyl-Alanine  (cytoplasm)

30. Metabolism (Formation/Degradation) of SerArgAla
   2 H2O + Seryl-Arginyl-Alanine -> L-Alanine + L-Arginine + L-Serine  (cytoplasm)

31. Metabolism (Formation/Degradation) of TrpAlaPro (reversible)
   L-Alanine + L-Proline + L-Tryptophan -> 2 H2O + Tryptophanyl-Alanyl-Proline  (cytoplasm)

32. Metabolism (Formation/Degradation) of TrpAlaPro
   2 H2O + Tryptophanyl-Alanyl-Proline -> L-Alanine + L-Proline + L-Tryptophan  (cytoplasm)

33. Metabolism (Formation/Degradation) of TrpArgAla (reversible)
   L-Alanine + L-Arginine + L-Tryptophan -> 2 H2O + Tryptophanyl-Arginyl-Alanine  (cytoplasm)

34. Metabolism (Formation/Degradation) of TrpArgAla
   2 H2O + Tryptophanyl-Arginyl-Alanine -> L-Alanine + L-Arginine + L-Tryptophan  (cytoplasm)

35. Metabolism (Formation/Degradation) of TyrAlaPhe (reversible)
   L-Alanine + L-Phenylalanine + L-Tyrosine -> 2 H2O + Tyrosyl-Alaninyl-Phenylalanine  (cytoplasm)

36. Metabolism (Formation/Degradation) of TyrAlaPhe
   2 H2O + Tyrosyl-Alaninyl-Phenylalanine -> L-Alanine + L-Phenylalanine + L-Tyrosine  (cytoplasm)

37. Metabolism (Formation/Degradation) of TyrAla (reversible)
   L-Alanine + L-Tyrosine -> H2O + Tyrosyl-Alanine  (cytoplasm)

38. Metabolism (Formation/Degradation) of TyrAla
   H2O + Tyrosyl-Alanine -> L-Alanine + L-Tyrosine  (cytoplasm)

39. Metabolism (Formation/Degradation) of ArgtyrVal (reversible)
   L-Arginine + L-Tyrosine + L-Valine -> Argtyrval + 2 H2O  (cytoplasm)

40. Metabolism (Formation/Degradation) of ArgtyrVal
   Argtyrval + 2 H2O -> L-Arginine + L-Tyrosine + L-Valine  (cytoplasm)

41. Metabolism (Formation/Degradation) of ArgAlaAla
   D-Alanyl-D-Alanine + L-Arginine -> Arginyl-Alanyl-Alanine + H2O  (cytoplasm)

42. Metabolism (Formation/Degradation) of ArgAlaAla (reversible)
   Arginyl-Alanyl-Alanine + H2O -> D-Alanyl-D-Alanine + L-Arginine  (cytoplasm)

43. Metabolism (Formation/Degradation) of ArgArgLys (reversible)
   2 L-Arginine + L-Lysine -> Arginyl-Arginyl-Lysine + 2 H2O  (cytoplasm)

44. Metabolism (Formation/Degradation) of ArgArgLys
   Arginyl-Arginyl-Lysine + 2 H2O -> 2 L-Arginine + L-Lysine  (cytoplasm)

45. Metabolism (Formation/Degradation) of ArgArgMet (reversible)
   2 L-Arginine + L-Methionine -> Arginyl-Arginyl-Metheonine + 2 H2O  (cytoplasm)

46. Metabolism (Formation/Degradation) of ArgArgMet
   Arginyl-Arginyl-Metheonine + 2 H2O -> 2 L-Arginine + L-Methionine  (cytoplasm)

47. Metabolism (Formation/Degradation) of ArgArg (reversible)
   2 L-Arginine -> Arginyl-Arginine + H2O  (cytoplasm)

48. Metabolism (Formation/Degradation) of ArgArg
   Arginyl-Arginine + H2O -> 2 L-Arginine  (cytoplasm)

49. Metabolism (Formation/Degradation) of ArgCysGly (reversible)
   L-Arginine + L-Cysteine + Glycine -> Arginyl-Cystinyl-Glycine + 2 H2O  (cytoplasm)

50. Metabolism (Formation/Degradation) of ArgCysGly
   Arginyl-Cystinyl-Glycine + 2 H2O -> L-Arginine + L-Cysteine + Glycine  (cytoplasm)

51. Metabolism (Formation/Degradation) of ArgCysSer (reversible)
   L-Arginine + L-Cysteine + L-Serine -> Arginyl-Cystinyl-Serine + 2 H2O  (cytoplasm)

52. Metabolism (Formation/Degradation) of ArgCysSer
   Arginyl-Cystinyl-Serine + 2 H2O -> L-Arginine + L-Cysteine + L-Serine  (cytoplasm)

53. Metabolism (Formation/Degradation) of ArgGluGlu (reversible)
   L-Arginine + 2 L-Glutamate -> Arginyl-Glutamyl-Glutamate + 2 H2O  (cytoplasm)

54. Metabolism (Formation/Degradation) of ArgGluGlu
   Arginyl-Glutamyl-Glutamate + 2 H2O -> L-Arginine + 2 L-Glutamate  (cytoplasm)

55. Metabolism (Formation/Degradation) of ArgGluPro (reversible)
   L-Arginine + L-Glutamate + L-Proline -> Arginyl-Glutamyl-Proline + 2 H2O  (cytoplasm)

56. Metabolism (Formation/Degradation) of ArgGluPro
   Arginyl-Glutamyl-Proline + 2 H2O -> L-Arginine + L-Glutamate + L-Proline  (cytoplasm)

57. Metabolism (Formation/Degradation) of ArgGlyGly
   L-Arginine + Glycyl-Glycine -> Arginyl-Glycyl-Glycine + H2O  (cytoplasm)

58. Metabolism (Formation/Degradation) of ArgGlyGly (reversible)
   Arginyl-Glycyl-Glycine + H2O -> L-Arginine + Glycyl-Glycine  (cytoplasm)

59. Metabolism (Formation/Degradation) of ArgHisThr (reversible)
   L-Arginine + L-Histidine + L-Threonine -> Arginyl-Histidyl-Threonine + 2 H2O  (cytoplasm)

60. Metabolism (Formation/Degradation) of ArgHisThr
   Arginyl-Histidyl-Threonine + 2 H2O -> L-Arginine + L-Histidine + L-Threonine  (cytoplasm)

61. Metabolism (Formation/Degradation) of ArgLeuPhe (reversible)
   L-Arginine + L-Leucine + L-Phenylalanine -> Arginyl-Leucyl-Phenylalanine + 2 H2O  (cytoplasm)

62. Metabolism (Formation/Degradation) of ArgLeuPhe
   Arginyl-Leucyl-Phenylalanine + 2 H2O -> L-Arginine + L-Leucine + L-Phenylalanine  (cytoplasm)

63. Metabolism (Formation/Degradation) of ArgLysAsp (reversible)
   L-Arginine + L-Aspartate + L-Lysine -> Arginyl-Lysyl-Aspartate + 2 H2O  (cytoplasm)

64. Metabolism (Formation/Degradation) of ArgLysAsp
   Arginyl-Lysyl-Aspartate + 2 H2O -> L-Arginine + L-Aspartate + L-Lysine  (cytoplasm)

65. Metabolism (Formation/Degradation) of ArgPheArg (reversible)
   2 L-Arginine + L-Phenylalanine -> Arginyl-Phenylalanine-Arginine + 2 H2O  (cytoplasm)

66. Metabolism (Formation/Degradation) of ArgPheArg
   Arginyl-Phenylalanine-Arginine + 2 H2O -> 2 L-Arginine + L-Phenylalanine  (cytoplasm)

67. Metabolism (Formation/Degradation) of ArgProMet (reversible)
   L-Arginine + L-Methionine + L-Proline -> Arginyl-Prolyl-Methionine + 2 H2O  (cytoplasm)

68. Metabolism (Formation/Degradation) of ArgProMet
   Arginyl-Prolyl-Methionine + 2 H2O -> L-Arginine + L-Methionine + L-Proline  (cytoplasm)

69. Metabolism (Formation/Degradation) of ArgProThr (reversible)
   L-Arginine + L-Proline + L-Threonine -> Arginyl-Prolyl-Threonine + 2 H2O  (cytoplasm)

70. Metabolism (Formation/Degradation) of ArgProThr
   Arginyl-Prolyl-Threonine + 2 H2O -> L-Arginine + L-Proline + L-Threonine  (cytoplasm)

71. Metabolism (Formation/Degradation) of ArgSerSer (reversible)
   L-Arginine + 2 L-Serine -> Arginyl-Seryl-Serine + 2 H2O  (cytoplasm)

72. Metabolism (Formation/Degradation) of ArgSerSer
   Arginyl-Seryl-Serine + 2 H2O -> L-Arginine + 2 L-Serine  (cytoplasm)

73. Metabolism (Formation/Degradation) of ArgValCys (reversible)
   L-Arginine + L-Cysteine + L-Valine -> Arginyl-Valyl-Cysteine + 2 H2O  (cytoplasm)

74. Metabolism (Formation/Degradation) of ArgValCys
   Arginyl-Valyl-Cysteine + 2 H2O -> L-Arginine + L-Cysteine + L-Valine  (cytoplasm)

75. Metabolism (Formation/Degradation) of ArgValTrp (reversible)
   L-Arginine + L-Tryptophan + L-Valine -> Arginyl-Valyl-Tryptophan + 2 H2O  (cytoplasm)

76. Metabolism (Formation/Degradation) of ArgValTrp
   Arginyl-Valyl-Tryptophan + 2 H2O -> L-Arginine + L-Tryptophan + L-Valine  (cytoplasm)

77. Metabolism (Formation/Degradation) of AsnAsnArg (reversible)
   L-Arginine + 2 L-Asparagine -> Asparaginyl-Asparaginyl-Arginine + 2 H2O  (cytoplasm)

78. Metabolism (Formation/Degradation) of AsnAsnArg
   Asparaginyl-Asparaginyl-Arginine + 2 H2O -> L-Arginine + 2 L-Asparagine  (cytoplasm)

79. Metabolism (Formation/Degradation) of GluArgLeu (reversible)
   L-Arginine + L-Glutamate + L-Leucine -> Glutaminyl-Arginyl-Leucine + 2 H2O  (cytoplasm)

80. Metabolism (Formation/Degradation) of GluArgLeu
   Glutaminyl-Arginyl-Leucine + 2 H2O -> L-Arginine + L-Glutamate + L-Leucine  (cytoplasm)

81. Metabolism (Formation/Degradation) of HisArgCys (reversible)
   L-Arginine + L-Cysteine + L-Histidine -> 2 H2O + Histidyl-Arginyl-Cysteine  (cytoplasm)

82. Metabolism (Formation/Degradation) of HisArgCys
   2 H2O + Histidyl-Arginyl-Cysteine -> L-Arginine + L-Cysteine + L-Histidine  (cytoplasm)

83. Metabolism (Formation/Degradation) of HisArgSer (reversible)
   L-Arginine + L-Histidine + L-Serine -> 2 H2O + Histidyl-Arginyl-Serine  (cytoplasm)

84. Metabolism (Formation/Degradation) of HisArgSer
   2 H2O + Histidyl-Arginyl-Serine -> L-Arginine + L-Histidine + L-Serine  (cytoplasm)

85. Metabolism (Formation/Degradation) of HisPheArg (reversible)
   L-Arginine + L-Histidine + L-Phenylalanine -> 2 H2O + Histidyl-Phenylalanyl-Arginine  (cytoplasm)

86. Metabolism (Formation/Degradation) of HisPheArg
   2 H2O + Histidyl-Phenylalanyl-Arginine -> L-Arginine + L-Histidine + L-Phenylalanine  (cytoplasm)

87. Metabolism (Formation/Degradation) of IleArgIle (reversible)
   L-Arginine + 2 L-Isoleucine -> 2 H2O + Isoleucyl-Arginyl-Isoleucine  (cytoplasm)

88. Metabolism (Formation/Degradation) of IleArgIle
   2 H2O + Isoleucyl-Arginyl-Isoleucine -> L-Arginine + 2 L-Isoleucine  (cytoplasm)

89. Metabolism (Formation/Degradation) of IleGlyArg (reversible)
   L-Arginine + Glycine + L-Isoleucine -> 2 H2O + Isolecyl-Glycyl-Arginine  (cytoplasm)

90. Metabolism (Formation/Degradation) of IleGlyArg
   2 H2O + Isolecyl-Glycyl-Arginine -> L-Arginine + Glycine + L-Isoleucine  (cytoplasm)

91. Metabolism (Formation/Degradation) of IleSerArg (reversible)
   L-Arginine + L-Isoleucine + L-Serine -> 2 H2O + Isolecyl-Seryl-Arginine  (cytoplasm)

92. Metabolism (Formation/Degradation) of IleSerArg
   2 H2O + Isolecyl-Seryl-Arginine -> L-Arginine + L-Isoleucine + L-Serine  (cytoplasm)

93. Metabolism (Formation/Degradation) of LeuProArg (reversible)
   L-Arginine + L-Leucine + L-Proline -> 2 H2O + Leucyl-Prolyl-Arginine  (cytoplasm)

94. Metabolism (Formation/Degradation) of LeuProArg
   2 H2O + Leucyl-Prolyl-Arginine -> L-Arginine + L-Leucine + L-Proline  (cytoplasm)

95. Metabolism (Formation/Degradation) of LeuTrpArg (reversible)
   L-Arginine + L-Leucine + L-Tryptophan -> 2 H2O + Leucyl-Tryptophanyl-Arginine  (cytoplasm)

96. Metabolism (Formation/Degradation) of LeuTrpArg
   2 H2O + Leucyl-Tryptophanyl-Arginine -> L-Arginine + L-Leucine + L-Tryptophan  (cytoplasm)

97. Metabolism (Formation/Degradation) of LysArgLeu (reversible)
   L-Arginine + L-Leucine + L-Lysine -> 2 H2O + H+ + Lysyl-Arginyl-Leucine  (cytoplasm)

98. Metabolism (Formation/Degradation) of LysArgLeu
   2 H2O + H+ + Lysyl-Arginyl-Leucine -> L-Arginine + L-Leucine + L-Lysine  (cytoplasm)

99. Metabolism (Formation/Degradation) of LysTrpArg (reversible)
   L-Arginine + L-Lysine + L-Tryptophan -> 2 H2O + Lysyl-Tryptophanyl-Arginine  (cytoplasm)

100. Metabolism (Formation/Degradation) of LysTrpArg
   2 H2O + Lysyl-Tryptophanyl-Arginine -> L-Arginine + L-Lysine + L-Tryptophan  (cytoplasm)

101. Metabolism (Formation/Degradation) of MetArgLeu (reversible)
   L-Arginine + L-Leucine + L-Methionine -> 2 H2O + Methionyl-Arginyl-Leucine  (cytoplasm)

102. Metabolism (Formation/Degradation) of MetArgLeu
   2 H2O + Methionyl-Arginyl-Leucine -> L-Arginine + L-Leucine + L-Methionine  (cytoplasm)

103. Metabolism (Formation/Degradation) of MetGlyArg (reversible)
   L-Arginine + Glycine + L-Methionine -> 2 H2O + Methionyl-Glycyl-Arginine  (cytoplasm)

104. Metabolism (Formation/Degradation) of MetGlyArg
   2 H2O + Methionyl-Glycyl-Arginine -> L-Arginine + Glycine + L-Methionine  (cytoplasm)

105. Metabolism (Formation/Degradation) of MetPheArg (reversible)
   L-Arginine + L-Methionine + L-Phenylalanine -> 2 H2O + Methionyl-Phenylalanyl-Arginine  (cytoplasm)

106. Metabolism (Formation/Degradation) of MetPheArg
   2 H2O + Methionyl-Phenylalanyl-Arginine -> L-Arginine + L-Methionine + L-Phenylalanine  (cytoplasm)

107. Metabolism (Formation/Degradation) of PheProArg (reversible)
   L-Arginine + L-Phenylalanine + L-Proline -> 2 H2O + Phenylalanyl-Prolyl-Arginine  (cytoplasm)

108. Metabolism (Formation/Degradation) of PheProArg
   2 H2O + Phenylalanyl-Prolyl-Arginine -> L-Arginine + L-Phenylalanine + L-Proline  (cytoplasm)

109. Metabolism (Formation/Degradation) of ProArgAsp (reversible)
   L-Arginine + L-Aspartate + L-Proline -> 2 H2O + Prolyl-Arginyl-Aspartate  (cytoplasm)

110. Metabolism (Formation/Degradation) of ProArgAsp
   2 H2O + Prolyl-Arginyl-Aspartate -> L-Arginine + L-Aspartate + L-Proline  (cytoplasm)

111. Metabolism (Formation/Degradation) of ProArgCys (reversible)
   L-Arginine + L-Cysteine + L-Proline -> 2 H2O + Prolyl-Arginyl-Cysteine  (cytoplasm)

112. Metabolism (Formation/Degradation) of ProArgCys
   2 H2O + Prolyl-Arginyl-Cysteine -> L-Arginine + L-Cysteine + L-Proline  (cytoplasm)

113. Metabolism (Formation/Degradation) of ProLeuArg (reversible)
   L-Arginine + L-Leucine + L-Proline -> 2 H2O + Prolyl-Leucyl-Arginine  (cytoplasm)

114. Metabolism (Formation/Degradation) of ProLeuArg
   2 H2O + Prolyl-Leucyl-Arginine -> L-Arginine + L-Leucine + L-Proline  (cytoplasm)

115. Metabolism (Formation/Degradation) of ProProArg (reversible)
   L-Arginine + 2 L-Proline -> 2 H2O + Prolyl-Prolyl-Arginine  (cytoplasm)

116. Metabolism (Formation/Degradation) of ProProArg
   2 H2O + Prolyl-Prolyl-Arginine -> L-Arginine + 2 L-Proline  (cytoplasm)

117. Metabolism (Formation/Degradation) of SerArgTrp (reversible)
   L-Arginine + L-Serine + L-Tryptophan -> 2 H2O + Seryl-Arginyl-Tryptophan  (cytoplasm)

118. Metabolism (Formation/Degradation) of SerArgTrp
   2 H2O + Seryl-Arginyl-Tryptophan -> L-Arginine + L-Serine + L-Tryptophan  (cytoplasm)

119. Metabolism (Formation/Degradation) of SerCysArg (reversible)
   L-Arginine + L-Cysteine + L-Serine -> 2 H2O + Seryl-Cysteinyl-Arginine  (cytoplasm)

120. Metabolism (Formation/Degradation) of SerCysArg
   2 H2O + Seryl-Cysteinyl-Arginine -> L-Arginine + L-Cysteine + L-Serine  (cytoplasm)

121. Metabolism (Formation/Degradation) of ThrArgtyr (reversible)
   L-Arginine + L-Threonine + L-Tyrosine -> 2 H2O + Threonyl-Arginyl-Tyrosine  (cytoplasm)

122. Metabolism (Formation/Degradation) of ThrArgtyr
   2 H2O + Threonyl-Arginyl-Tyrosine -> L-Arginine + L-Threonine + L-Tyrosine  (cytoplasm)

123. Metabolism (Formation/Degradation) of ThrIleArg (reversible)
   L-Arginine + L-Isoleucine + L-Threonine -> 2 H2O + Threonyl-Isoleucyl-Arginine  (cytoplasm)

124. Metabolism (Formation/Degradation) of ThrIleArg
   2 H2O + Threonyl-Isoleucyl-Arginine -> L-Arginine + L-Isoleucine + L-Threonine  (cytoplasm)

125. Metabolism (Formation/Degradation) of ThrMetArg (reversible)
   L-Arginine + L-Methionine + L-Threonine -> 2 H2O + Threonyl-Methionyl-Arginine  (cytoplasm)

126. Metabolism (Formation/Degradation) of ThrMetArg
   2 H2O + Threonyl-Methionyl-Arginine -> L-Arginine + L-Methionine + L-Threonine  (cytoplasm)

127. Metabolism (Formation/Degradation) of ThrPheArg (reversible)
   L-Arginine + L-Phenylalanine + L-Threonine -> 2 H2O + Threonyl-Phenylalanyl-Arginine  (cytoplasm)

128. Metabolism (Formation/Degradation) of ThrPheArg
   2 H2O + Threonyl-Phenylalanyl-Arginine -> L-Arginine + L-Phenylalanine + L-Threonine  (cytoplasm)

129. Metabolism (Formation/Degradation) of ThrSerArg (reversible)
   L-Arginine + L-Serine + L-Threonine -> 2 H2O + Threonyl-Seryl-Arginine  (cytoplasm)

130. Metabolism (Formation/Degradation) of ThrSerArg
   2 H2O + Threonyl-Seryl-Arginine -> L-Arginine + L-Serine + L-Threonine  (cytoplasm)

131. Metabolism (Formation/Degradation) of ThrThrArg (reversible)
   L-Arginine + 2 L-Threonine -> 2 H2O + Threonyl-Threonyl-Arginine  (cytoplasm)

132. Metabolism (Formation/Degradation) of ThrThrArg
   2 H2O + Threonyl-Threonyl-Arginine -> L-Arginine + 2 L-Threonine  (cytoplasm)

133. Metabolism (Formation/Degradation) of TrpMetArg (reversible)
   L-Arginine + L-Methionine + L-Tryptophan -> 2 H2O + Tryptophanyl-Methionyl-Arginine  (cytoplasm)

134. Metabolism (Formation/Degradation) of TrpMetArg
   2 H2O + Tryptophanyl-Methionyl-Arginine -> L-Arginine + L-Methionine + L-Tryptophan  (cytoplasm)

135. Metabolism (Formation/Degradation) of TyrArgGlu (reversible)
   L-Arginine + L-Glutamate + L-Tyrosine -> 2 H2O + Tyrosyl-Arginyl-Glutamate  (cytoplasm)

136. Metabolism (Formation/Degradation) of TyrArgGlu
   2 H2O + Tyrosyl-Arginyl-Glutamate -> L-Arginine + L-Glutamate + L-Tyrosine  (cytoplasm)

137. Metabolism (Formation/Degradation) of TyrArgSer (reversible)
   L-Arginine + L-Serine + L-Tyrosine -> 2 H2O + Tyrosyl-Arginyl-Serine  (cytoplasm)

138. Metabolism (Formation/Degradation) of TyrArgSer
   2 H2O + Tyrosyl-Arginyl-Serine -> L-Arginine + L-Serine + L-Tyrosine  (cytoplasm)

139. Metabolism (Formation/Degradation) of TyrAspArg (reversible)
   L-Arginine + L-Aspartate + L-Tyrosine -> 2 H2O + Tyrosyl-Aspartyl-Arginine  (cytoplasm)

140. Metabolism (Formation/Degradation) of TyrAspArg
   2 H2O + Tyrosyl-Aspartyl-Arginine -> L-Arginine + L-Aspartate + L-Tyrosine  (cytoplasm)

141. Metabolism (Formation/Degradation) of TyrLeuArg (reversible)
   L-Arginine + L-Leucine + L-Tyrosine -> 2 H2O + Tyrosyl-Leucyl-Arginine  (cytoplasm)

142. Metabolism (Formation/Degradation) of TyrLeuArg
   2 H2O + Tyrosyl-Leucyl-Arginine -> L-Arginine + L-Leucine + L-Tyrosine  (cytoplasm)

143. Metabolism (Formation/Degradation) of ValArgGly (reversible)
   L-Arginine + Glycine + L-Valine -> 2 H2O + Valyl-Arginyl-Glycine  (cytoplasm)

144. Metabolism (Formation/Degradation) of ValArgGly
   2 H2O + Valyl-Arginyl-Glycine -> L-Arginine + Glycine + L-Valine  (cytoplasm)

145. Metabolism (Formation/Degradation) of ValPheArg (reversible)
   L-Arginine + L-Phenylalanine + L-Valine -> 2 H2O + Valyl-Phenylalanyl-Arginine  (cytoplasm)

146. Metabolism (Formation/Degradation) of ValPheArg
   2 H2O + Valyl-Phenylalanyl-Arginine -> L-Arginine + L-Phenylalanine + L-Valine  (cytoplasm)

147. Metabolism (Formation/Degradation) of ValSerArg (reversible)
   L-Arginine + L-Serine + L-Valine -> 2 H2O + Valyl-Seryl-Arginine  (cytoplasm)

148. Metabolism (Formation/Degradation) of ValSerArg
   2 H2O + Valyl-Seryl-Arginine -> L-Arginine + L-Serine + L-Valine  (cytoplasm)

149. Metabolism (Formation/Degradation) of CysSerMet (reversible)
   L-Cysteine + L-Methionine + L-Serine -> Cystyl-Seryl-Methionine + 2 H2O  (cytoplasm)

150. Metabolism (Formation/Degradation) of CysSerMet
   Cystyl-Seryl-Methionine + 2 H2O -> L-Cysteine + L-Methionine + L-Serine  (cytoplasm)

151. Metabolism (Formation/Degradation) of AsnCysCys (reversible)
   L-Asparagine + 2 L-Cysteine -> Asparaginyl-Cysteinyl-Cysteine + 2 H2O  (cytoplasm)

152. Metabolism (Formation/Degradation) of AsnCysCys
   Asparaginyl-Cysteinyl-Cysteine + 2 H2O -> L-Asparagine + 2 L-Cysteine  (cytoplasm)

153. Metabolism (Formation/Degradation) of AsnMetPro (reversible)
   L-Asparagine + L-Methionine + L-Proline -> Asparaginyl-Methionyl-Proline + 2 H2O  (cytoplasm)

154. Metabolism (Formation/Degradation) of AsnMetPro
   Asparaginyl-Methionyl-Proline + 2 H2O -> L-Asparagine + L-Methionine + L-Proline  (cytoplasm)

155. Metabolism (Formation/Degradation) of AsnPheAsp (reversible)
   L-Asparagine + L-Aspartate + L-Phenylalanine -> Asparaginyl-Phenylalanyl-Aspartate + 2 H2O  (cytoplasm)

156. Metabolism (Formation/Degradation) of AsnPheAsp
   Asparaginyl-Phenylalanyl-Aspartate + 2 H2O -> L-Asparagine + L-Aspartate + L-Phenylalanine  (cytoplasm)

157. Metabolism (Formation/Degradation) of AsnPheCys (reversible)
   L-Asparagine + L-Cysteine + L-Phenylalanine -> Asparaginyl-Phenylalanyl-Cysteine + 2 H2O  (cytoplasm)

158. Metabolism (Formation/Degradation) of AsnPheCys
   Asparaginyl-Phenylalanyl-Cysteine + 2 H2O -> L-Asparagine + L-Cysteine + L-Phenylalanine  (cytoplasm)

159. Metabolism (Formation/Degradation) of AsntyrGly (reversible)
   L-Asparagine + Glycine + L-Tyrosine -> Asparaginyl-Tyrosyl-Glycine + 2 H2O  (cytoplasm)

160. Metabolism (Formation/Degradation) of AsntyrGly
   Asparaginyl-Tyrosyl-Glycine + 2 H2O -> L-Asparagine + Glycine + L-Tyrosine  (cytoplasm)

161. Metabolism (Formation/Degradation) of AsntyrPhe (reversible)
   L-Asparagine + L-Phenylalanine + L-Tyrosine -> Asparaginyl-Tyrosyl-Phenylalanine + 2 H2O  (cytoplasm)

162. Metabolism (Formation/Degradation) of AsntyrPhe
   Asparaginyl-Tyrosyl-Phenylalanine + 2 H2O -> L-Asparagine + L-Phenylalanine + L-Tyrosine  (cytoplasm)

163. Metabolism (Formation/Degradation) of AsntyrThr (reversible)
   L-Asparagine + L-Threonine + L-Tyrosine -> Asparaginyl-Tyrosyl-Threonine + 2 H2O  (cytoplasm)

164. Metabolism (Formation/Degradation) of AsntyrThr
   Asparaginyl-Tyrosyl-Threonine + 2 H2O -> L-Asparagine + L-Threonine + L-Tyrosine  (cytoplasm)

165. Metabolism (Formation/Degradation) of AspAsnGlu (reversible)
   L-Asparagine + L-Aspartate + L-Glutamate -> Aspartyl-Asparaginyl-Glutamate + 2 H2O  (cytoplasm)

166. Metabolism (Formation/Degradation) of AspAsnGlu
   Aspartyl-Asparaginyl-Glutamate + 2 H2O -> L-Asparagine + L-Aspartate + L-Glutamate  (cytoplasm)

167. Metabolism (Formation/Degradation) of AspValAsn (reversible)
   L-Asparagine + L-Aspartate + L-Valine -> Aspartyl-Valyl-Asparagine + 2 H2O  (cytoplasm)

168. Metabolism (Formation/Degradation) of AspValAsn
   Aspartyl-Valyl-Asparagine + 2 H2O -> L-Asparagine + L-Aspartate + L-Valine  (cytoplasm)

169. Metabolism (Formation/Degradation) of CysAsnMet (reversible)
   L-Asparagine + L-Cysteine + L-Methionine -> Cystyl-Asparaginyl-Methionine + 2 H2O  (cytoplasm)

170. Metabolism (Formation/Degradation) of CysAsnMet
   Cystyl-Asparaginyl-Methionine + 2 H2O -> L-Asparagine + L-Cysteine + L-Methionine  (cytoplasm)

171. Metabolism (Formation/Degradation) of CystyrAsn (reversible)
   L-Asparagine + L-Cysteine + L-Tyrosine -> Cystyl-Tyrosyl-Asparagine + 2 H2O  (cytoplasm)

172. Metabolism (Formation/Degradation) of CystyrAsn
   Cystyl-Tyrosyl-Asparagine + 2 H2O -> L-Asparagine + L-Cysteine + L-Tyrosine  (cytoplasm)

173. Metabolism (Formation/Degradation) of GlnAsnGln (reversible)
   L-Asparagine + 2 L-Glutamine -> Glutaminyl-Asparaginyl-Glutamine + 2 H2O  (cytoplasm)

174. Metabolism (Formation/Degradation) of GlnAsnGln
   Glutaminyl-Asparaginyl-Glutamine + 2 H2O -> L-Asparagine + 2 L-Glutamine  (cytoplasm)

175. Metabolism (Formation/Degradation) of GluAsnLeu (reversible)
   L-Asparagine + L-Glutamate + L-Leucine -> Glutaminyl-Asparaginyl-Leucine + 2 H2O  (cytoplasm)

176. Metabolism (Formation/Degradation) of GluAsnLeu
   Glutaminyl-Asparaginyl-Leucine + 2 H2O -> L-Asparagine + L-Glutamate + L-Leucine  (cytoplasm)

177. Metabolism (Formation/Degradation) of GlyHisAsn (reversible)
   L-Asparagine + Glycine + L-Histidine -> Glycyl-Histidyl-Asparagine + 2 H2O  (cytoplasm)

178. Metabolism (Formation/Degradation) of GlyHisAsn
   Glycyl-Histidyl-Asparagine + 2 H2O -> L-Asparagine + Glycine + L-Histidine  (cytoplasm)

179. Metabolism (Formation/Degradation) of IleAsnHis (reversible)
   L-Asparagine + L-Histidine + L-Isoleucine -> 2 H2O + Isoleucyl-Asparaginyl-Histidine  (cytoplasm)

180. Metabolism (Formation/Degradation) of IleAsnHis
   2 H2O + Isoleucyl-Asparaginyl-Histidine -> L-Asparagine + L-Histidine + L-Isoleucine  (cytoplasm)

181. Metabolism (Formation/Degradation) of LeuAsnAsp (reversible)
   L-Asparagine + L-Aspartate + L-Leucine -> 2 H2O + Leucyl-Asparaginyl-Aspartate  (cytoplasm)

182. Metabolism (Formation/Degradation) of LeuAsnAsp
   2 H2O + Leucyl-Asparaginyl-Aspartate -> L-Asparagine + L-Aspartate + L-Leucine  (cytoplasm)

183. Metabolism (Formation/Degradation) of MetAsntyr (reversible)
   L-Asparagine + L-Methionine + L-Tyrosine -> 2 H2O + Methionyl-Asparaginyl-Tyrosine  (cytoplasm)

184. Metabolism (Formation/Degradation) of MetAsntyr
   2 H2O + Methionyl-Asparaginyl-Tyrosine -> L-Asparagine + L-Methionine + L-Tyrosine  (cytoplasm)

185. Metabolism (Formation/Degradation) of PheAsnMet (reversible)
   L-Asparagine + L-Methionine + L-Phenylalanine -> 2 H2O + Phenylalanyl-Asparaginyl-Methionine  (cytoplasm)

186. Metabolism (Formation/Degradation) of PheAsnMet
   2 H2O + Phenylalanyl-Asparaginyl-Methionine -> L-Asparagine + L-Methionine + L-Phenylalanine  (cytoplasm)

187. Metabolism (Formation/Degradation) of PhePheAsn (reversible)
   L-Asparagine + 2 L-Phenylalanine -> 2 H2O + Phenylalanyl-Phenylalaninyl-Asparagine  (cytoplasm)

188. Metabolism (Formation/Degradation) of PhePheAsn
   2 H2O + Phenylalanyl-Phenylalaninyl-Asparagine -> L-Asparagine + 2 L-Phenylalanine  (cytoplasm)

189. Metabolism (Formation/Degradation) of ProAsnCys (reversible)
   L-Asparagine + L-Cysteine + L-Proline -> 2 H2O + Prolyl-Asparaginyl-Cysteine  (cytoplasm)

190. Metabolism (Formation/Degradation) of ProAsnCys
   2 H2O + Prolyl-Asparaginyl-Cysteine -> L-Asparagine + L-Cysteine + L-Proline  (cytoplasm)

191. Metabolism (Formation/Degradation) of ThrAsntyr (reversible)
   L-Asparagine + L-Threonine + L-Tyrosine -> 2 H2O + Threonyl-Asparaginyl-Tyrosine  (cytoplasm)

192. Metabolism (Formation/Degradation) of ThrAsntyr
   2 H2O + Threonyl-Asparaginyl-Tyrosine -> L-Asparagine + L-Threonine + L-Tyrosine  (cytoplasm)

193. Metabolism (Formation/Degradation) of ValHisAsn (reversible)
   L-Asparagine + L-Histidine + L-Valine -> 2 H2O + Valyl-Histidyl-Asparagine  (cytoplasm)

194. Metabolism (Formation/Degradation) of ValHisAsn
   2 H2O + Valyl-Histidyl-Asparagine -> L-Asparagine + L-Histidine + L-Valine  (cytoplasm)

195. Metabolism (Formation/Degradation) of AspHisCys (reversible)
   L-Aspartate + L-Cysteine + L-Histidine -> Aspartyl-Histidyl-Cysteine + 2 H2O  (cytoplasm)

196. Metabolism (Formation/Degradation) of AspHisCys
   Aspartyl-Histidyl-Cysteine + 2 H2O -> L-Aspartate + L-Cysteine + L-Histidine  (cytoplasm)

197. Metabolism (Formation/Degradation) of AspGluPro (reversible)
   L-Aspartate + L-Glutamate + L-Proline -> Aspartyl-Glutamyl-Proline + 2 H2O  (cytoplasm)

198. Metabolism (Formation/Degradation) of AspGluPro
   Aspartyl-Glutamyl-Proline + 2 H2O -> L-Aspartate + L-Glutamate + L-Proline  (cytoplasm)

199. Metabolism (Formation/Degradation) of AspGluTrp (reversible)
   L-Aspartate + L-Glutamate + L-Tryptophan -> Aspartyl-Glutamyl-Tryptophan + 2 H2O  (cytoplasm)

200. Metabolism (Formation/Degradation) of AspGluTrp
   Aspartyl-Glutamyl-Tryptophan + 2 H2O -> L-Aspartate + L-Glutamate + L-Tryptophan  (cytoplasm)

201. Metabolism (Formation/Degradation) of AspGlu (reversible)
   L-Aspartate + L-Glutamate -> Aspartyl-Glutamate + H2O  (cytoplasm)

202. Metabolism (Formation/Degradation) of AspGlu
   Aspartyl-Glutamate + H2O -> L-Aspartate + L-Glutamate  (cytoplasm)

203. Metabolism (Formation/Degradation) of AspHisPro (reversible)
   L-Aspartate + L-Histidine + L-Proline -> Aspartyl-Histidyl-Proline + 2 H2O  (cytoplasm)

204. Metabolism (Formation/Degradation) of AspHisPro
   Aspartyl-Histidyl-Proline + 2 H2O -> L-Aspartate + L-Histidine + L-Proline  (cytoplasm)

205. Metabolism (Formation/Degradation) of AspLysGlu (reversible)
   L-Aspartate + L-Glutamate + L-Lysine -> Aspartyl-Lysyl-Glutamate + 2 H2O  (cytoplasm)

206. Metabolism (Formation/Degradation) of AspLysGlu
   Aspartyl-Lysyl-Glutamate + 2 H2O -> L-Aspartate + L-Glutamate + L-Lysine  (cytoplasm)

207. Metabolism (Formation/Degradation) of AspLysHis (reversible)
   L-Aspartate + L-Histidine + L-Lysine -> Aspartyl-Lysyl-Histidine + 2 H2O  (cytoplasm)

208. Metabolism (Formation/Degradation) of AspLysHis
   Aspartyl-Lysyl-Histidine + 2 H2O -> L-Aspartate + L-Histidine + L-Lysine  (cytoplasm)

209. Metabolism (Formation/Degradation) of AspMetAsp (reversible)
   2 L-Aspartate + L-Methionine -> Aspartyl-Methionyl-Aspartate + 2 H2O  (cytoplasm)

210. Metabolism (Formation/Degradation) of AspMetAsp
   Aspartyl-Methionyl-Aspartate + 2 H2O -> 2 L-Aspartate + L-Methionine  (cytoplasm)

211. Metabolism (Formation/Degradation) of AspProLys (reversible)
   L-Aspartate + L-Lysine + L-Proline -> Aspartyl-Prolyl-Lysine + 2 H2O  (cytoplasm)

212. Metabolism (Formation/Degradation) of AspProLys
   Aspartyl-Prolyl-Lysine + 2 H2O -> L-Aspartate + L-Lysine + L-Proline  (cytoplasm)

213. Metabolism (Formation/Degradation) of CysAspPhe (reversible)
   L-Aspartate + L-Cysteine + L-Phenylalanine -> Cystyl-Aspartyl-Phenylalanine + 2 H2O  (cytoplasm)

214. Metabolism (Formation/Degradation) of CysAspPhe
   Cystyl-Aspartyl-Phenylalanine + 2 H2O -> L-Aspartate + L-Cysteine + L-Phenylalanine  (cytoplasm)

215. Metabolism (Formation/Degradation) of HisAsp (reversible)
   L-Aspartate + L-Histidine -> H2O + Histidyl-Aspartate  (cytoplasm)

216. Metabolism (Formation/Degradation) of HisAsp
   H2O + Histidyl-Aspartate -> L-Aspartate + L-Histidine  (cytoplasm)

217. Metabolism (Formation/Degradation) of IleAsp (reversible)
   L-Aspartate + L-Isoleucine -> H2O + Isolecyl-Aspartate  (cytoplasm)

218. Metabolism (Formation/Degradation) of IleAsp
   H2O + Isolecyl-Aspartate -> L-Aspartate + L-Isoleucine  (cytoplasm)

219. Metabolism (Formation/Degradation) of LeuAspLys (reversible)
   L-Aspartate + L-Leucine + L-Lysine -> 2 H2O + Leucyl-Aspartyl-Lysine  (cytoplasm)

220. Metabolism (Formation/Degradation) of LeuAspLys
   2 H2O + Leucyl-Aspartyl-Lysine -> L-Aspartate + L-Leucine + L-Lysine  (cytoplasm)

221. Metabolism (Formation/Degradation) of PheAsp (reversible)
   L-Aspartate + L-Phenylalanine -> H2O + Phenylalanyl-Aspartate  (cytoplasm)

222. Metabolism (Formation/Degradation) of PheAsp
   H2O + Phenylalanyl-Aspartate -> L-Aspartate + L-Phenylalanine  (cytoplasm)

223. Metabolism (Formation/Degradation) of PheLeuAsp (reversible)
   L-Aspartate + L-Leucine + L-Phenylalanine -> 2 H2O + Phenylalanyl-Leucyl-Aspartate  (cytoplasm)

224. Metabolism (Formation/Degradation) of PheLeuAsp
   2 H2O + Phenylalanyl-Leucyl-Aspartate -> L-Aspartate + L-Leucine + L-Phenylalanine  (cytoplasm)

225. Metabolism (Formation/Degradation) of TrpAspAsp (reversible)
   2 L-Aspartate + L-Tryptophan -> 2 H2O + Tryptophanyl-Aspartyl-Aspartate  (cytoplasm)

226. Metabolism (Formation/Degradation) of TrpAspAsp
   2 H2O + Tryptophanyl-Aspartyl-Aspartate -> 2 L-Aspartate + L-Tryptophan  (cytoplasm)

227. Metabolism (Formation/Degradation) of TrpGlyAsp (reversible)
   L-Aspartate + Glycine + L-Tryptophan -> 2 H2O + Tryptophanyl-Glycyl-Aspartate  (cytoplasm)

228. Metabolism (Formation/Degradation) of TrpGlyAsp
   2 H2O + Tryptophanyl-Glycyl-Aspartate -> L-Aspartate + Glycine + L-Tryptophan  (cytoplasm)

229. Metabolism (Formation/Degradation) of TrpValAsp (reversible)
   L-Aspartate + L-Tryptophan + L-Valine -> 2 H2O + Tryptophanyl-Valyl-Aspartate  (cytoplasm)

230. Metabolism (Formation/Degradation) of TrpValAsp
   2 H2O + Tryptophanyl-Valyl-Aspartate -> L-Aspartate + L-Tryptophan + L-Valine  (cytoplasm)

231. Metabolism (Formation/Degradation) of CysGluTrp (reversible)
   L-Cysteine + L-Glutamate + L-Tryptophan -> Cystyl-Glutamyl-Tryptophan + 2 H2O  (cytoplasm)

232. Metabolism (Formation/Degradation) of CysGluTrp
   Cystyl-Glutamyl-Tryptophan + 2 H2O -> L-Cysteine + L-Glutamate + L-Tryptophan  (cytoplasm)

233. Metabolism (Formation/Degradation) of CysCys (reversible)
   2 L-Cysteine -> Cystyl-Cysteine + H2O  (cytoplasm)

234. Metabolism (Formation/Degradation) of CysCys
   Cystyl-Cysteine + H2O -> 2 L-Cysteine  (cytoplasm)

235. Metabolism (Formation/Degradation) of CysGlnMet (reversible)
   L-Cysteine + L-Glutamine + L-Methionine -> Cystyl-Glutaminyl-Methionine + 2 H2O  (cytoplasm)

236. Metabolism (Formation/Degradation) of CysGlnMet
   Cystyl-Glutaminyl-Methionine + 2 H2O -> L-Cysteine + L-Glutamine + L-Methionine  (cytoplasm)

237. Metabolism (Formation/Degradation) of CysGluHis (reversible)
   L-Cysteine + L-Glutamate + L-Histidine -> Cystyl-Glutamyl-Histidine + 2 H2O  (cytoplasm)

238. Metabolism (Formation/Degradation) of CysGluHis
   Cystyl-Glutamyl-Histidine + 2 H2O -> L-Cysteine + L-Glutamate + L-Histidine  (cytoplasm)

239. Metabolism (Formation/Degradation) of CysLeuThr (reversible)
   L-Cysteine + L-Leucine + L-Threonine -> Cystyl-Leucyl-Threonine + 2 H2O  (cytoplasm)

240. Metabolism (Formation/Degradation) of CysLeuThr
   Cystyl-Leucyl-Threonine + 2 H2O -> L-Cysteine + L-Leucine + L-Threonine  (cytoplasm)